AGORA2 Escherichia coli KTE200: Propanoate metabolism
Organism: Escherichia coli KTE200
18 reactions and 38 genes.

- (S)-propane-1,2-diol -> H2O + Propanal in the cytosol. S Propane 1 2 diol dehydratase (EC 4.2.1.28), encoded by A15A_RS12095 or (A15A_RS12085 or WP_001090585.1) or (WP_000405037.1 or A15A_RS12090).
- 2-Hydroxybutyrate + NAD+ <-> 2-Oxobutanoate + H+ + NADH in the cytosol. 2-Hydroxybutyrate:NAD+ Oxidoreductase (EC 1.1.1.27), encoded by A15A_RS04960.
- 2-Oxobutanoate + CoA -> Formate + Propanoyl-CoA in the cytosol. 2-Oxobutanoate formate lyase (EC 2.3.1.54), encoded by (A15A_RS00830 or A15A_RS18405 or A15A_RS03230) or A15A_RS00830.
- H2O + Oxaloacetate + Propanoyl-CoA -> 2-methylcitrate(3-) + CoA + H+ in the cytosol. 2-Methylcitrate Synthase (EC 2.3.3.5), encoded by (WP_001285890.1 or A15A_RS21150) or A15A_RS02950.
- 2-methylcitrate(3-) -> (Z)-but-2-ene-1,2,3-tricarboxylate + H2O in the cytosol. 2-methylcitrate dehydratase (EC 4.2.1.79), encoded by WP_001275859.1 or A15A_RS21145.
- (Z)-but-2-ene-1,2,3-tricarboxylate + H2O -> (2S,3R)-3-hydroxybutane-1,2,3-tricarboxylate in the cytosol. 2-methylisocitrate dehydratase (EC 4.2.1.99), no gene assigned.
- (2S,3R)-3-hydroxybutane-1,2,3-tricarboxylate <-> Pyruvate + Succinate in the cytosol. methylisocitrate lyase (EC 4.1.3.30), encoded by A15A_RS21155 or WP_000052176.1.
- Malonyl-CoA + Pyruvate <-> Acetyl-CoA + Oxaloacetate in the cytosol. Malonyl CoA pyruvate carboxytransferase, encoded by A15A_RS01800.
- (S)-methylmalonyl-CoA(5-) + Pyruvate <-> Oxaloacetate + Propanoyl-CoA in the cytosol. S 2 Methyl 3 oxopropanoyl CoA pyruvate carboxyltransferase, encoded by A15A_RS01800.
- choloyl-CoA(4-) + Propanoyl-CoA <-> 3alpha,7alpha,12alpha-trihydroxy-24-oxo-5beta-cholestan-26-oyl-CoA(4-) + CoA in the cytosol. Propanoyl-CoA:acetyl-CoA C-acyltransferase, encoded by A15A_RS21105 or WP_001445686.1.
- phosphate + Propanoyl-CoA -> CoA + Propanoyl phosphate in the cytosol. Phosphate acetyltransferase (EC 2.3.1.8), encoded by A15A_RS10630 or WP_000086716.1 or WP_000582992.1.
- ADP + Propanoyl phosphate <-> ATP + Propionate in the cytosol. Propionate kinase (EC 2.7.2.1), encoded by (A15A_RS10635 or WP_000095707.1 or A15A_RS00825) or (A15A_RS00825 or WP_001295545.1) or (WP_001295545.1 or A15A_RS00825).
- ATP + CoA + Propionate -> ADP + phosphate + Propanoyl-CoA in the cytosol. Acetate Coenzyme A Ligase (ADP-Forming) (EC 6.2.1.13), encoded by (WP_000010251.1 or A15A_RS21140) and (A15A_RS02640 or WP_000078200.1).
- ATP + CoA + Propionate -> AMP + Propanoyl-CoA + Diphosphate in the cytosol. Acetyl Coenzyme A Synthase (Propionate) (EC 6.2.1.17), encoded by A15A_RS21140 or WP_000010251.1.
- 3-hydroxypropionate + NAD+ <-> H+ + 3-oxopropanoate + NADH in the cytosol. 3-Hydroxypropionate Dehydrogenase (EC 1.1.1.59), encoded by A15A_RS14620.
- CoA + 3-oxopropanoate + NADP+ <-> H+ + Malonyl-CoA + NADPH in the cytosol. 3-Oxopropanoate:NADP+ oxidoreductase (decarboxylating, CoA-acetylating), encoded by WP_001289182.1 or WP_000799946.1 or A15A_RS06025.
- Acetoacetate + ATP + CoA -> Acetoacetyl-CoA + AMP + Diphosphate in the cytosol. Acetoacetyl Coenzyme A:Acetate Coa-Transferase (EC 6.2.1.16), encoded by unknown gene and (WP_001295492.1 or A15A_RS13240).
- Succinyl-CoA <-> (R)-methylmalonyl-CoA(5-) in the cytosol. Methylmalonyl-CoA mutase (EC 5.4.99.2), encoded by A15A_RS07365 or WP_000073260.1.

Genes: A15A_RS12095, A15A_RS12085, WP_001090585.1, WP_000405037.1, A15A_RS12090, A15A_RS04960, A15A_RS14620, WP_001295492.1, A15A_RS13240, WP_000010251.1, A15A_RS21140, A15A_RS02640, WP_000078200.1, A15A_RS01800, WP_001275859.1, A15A_RS21145, A15A_RS21155, WP_000052176.1, WP_001285890.1, A15A_RS21150, A15A_RS02950, A15A_RS07365, WP_000073260.1, WP_001289182.1, WP_000799946.1, A15A_RS06025, A15A_RS00830, A15A_RS18405, A15A_RS03230, A15A_RS10635, WP_000095707.1, A15A_RS00825, WP_001295545.1, A15A_RS21105, WP_001445686.1, A15A_RS10630, WP_000086716.1, WP_000582992.1